EMBL GEMs Polyangium brachysporum DSM 7029: Phosphate and sulfur
Organism: Polyangium brachysporum DSM 7029
7 reactions and 1 gene.
The model file names no subsystems; reactions are grouped by the subsystem or pathway that their identifiers have in BiGG, VMH, KEGG or MetaCyc, so a group may be only a fragment of its pathway.

- O2 + Ethanesulfonate + Flavin mononucleotide reduced => Acetaldehyde + FMN + H+ + H2O + Sulfite in the cytosol. FMN dependent monooxygenase  ethanesulfonate, encoded by WP_047196443.1.
- Methanesulfonate + O2 + Flavin mononucleotide reduced => Formaldehyde + FMN + H+ + H2O + Sulfite in the cytosol. FmnRD dependent monooxygenase  methanesulfonate, encoded by WP_047196443.1.
- O2 + Butanesulfonate + Flavin mononucleotide reduced => Butanal + FMN + H+ + H2O + Sulfite in the cytosol. FMN dependent monooxygenase  butanesulfonate, encoded by WP_047196443.1.
- O2 + Flavin mononucleotide reduced + Hexanesulfonate => FMN + H+ + H2O + Sulfite + Hexanal in the cytosol. FMN dependent monooxygenase  hexanesulfonate, encoded by WP_047196443.1.
- O2 + Taurine + Flavin mononucleotide reduced => FMN + H+ + H2O + Sulfite + Aminoacetaldehyde in the cytosol. FMN dependent monooxygenase  taurine, encoded by WP_047196443.1.
- O2 + Flavin mononucleotide reduced + Sulfoacetate => FMN + Glyoxylate + H+ + H2O + Sulfite in the cytosol. FMN dependent monooxygenase  sulfoacetate, encoded by WP_047196443.1.
- O2 + Flavin mononucleotide reduced + Isethionate => FMN + Glycolaldehyde + H+ + H2O + Sulfite in the cytosol. FMN dependent monooxygenase  isethionate, encoded by WP_047196443.1.